One subsystem of AGORA2 Acinetobacter sp RUH2624, a genome-scale metabolic model of Acinetobacter sp RUH2624, version 2.01: 19 reactions and 16 genes.

- L-aspartate + Water + O2 → Hydrogen peroxide + Ammonium + Oxaloacetate in the cytosol. L-aspartate oxidase (EC 1.4.3.16), encoded by HMPREF0014_RS16350.
- L-aspartate + Fumarate → proton + Iminoaspartate + Succinate in the cytosol. L-aspartate oxidase (EC 1.4.3.16), no gene assigned.
- Dihydroxyacetone phosphate + Iminoaspartate → 2 Water + hydrogenphosphate + quinolinate(2-) in the cytosol. quinolinate synthase (EC 4.1.99.-), encoded by HMPREF0014_RS24940.
- 2 proton + 5-Phospho-alpha-D-ribose 1-diphosphate + quinolinate(2-) → Carbon dioxide + Nicotinate D-ribonucleotide + Diphosphate in the cytosol. Nicotinate-Nucleotide Diphosphorylase (Carboxylating) (EC 2.4.2.19), encoded by HMPREF0014_RS21430.
- ATP + proton + Nicotinate D-ribonucleotide → Deamino-NAD+ + Diphosphate in the cytosol. Nicotinate-Nucleotide Adenylyltransferase (EC 2.7.7.1, 2.7.7.18), no gene assigned.
- ATP + Deamino-NAD+ + Ammonium → AMP + proton + Nicotinamide adenine dinucleotide + Diphosphate in the cytosol. NAD synthase (nh3) (EC 6.3.1.5, 6.3.5.1), encoded by HMPREF0014_RS07350.
- ATP + Deamino-NAD+ + L-glutamine + Water → AMP + L-glutamate + proton + Nicotinamide adenine dinucleotide + Diphosphate in the cytosol. NAD Synthase (Glutamine-Hydrolysing) (EC 6.3.5.1), encoded by HMPREF0014_RS07350.
- 5,6-Dimethylbenzimidazole + Nicotinate D-ribonucleotide → N1-(5-Phospho-alpha-D-ribosyl)-5,6-dimethylbenzimidazole + proton + Nicotinate in the cytosol. Nicotinate-nucleotide dimethylbenzimidazole phosphoribosyltransferase (EC 2.4.2.21), encoded by HMPREF0014_RS11380.
- proton + Nicotinate + 5-Phospho-alpha-D-ribose 1-diphosphate → Nicotinate D-ribonucleotide + Diphosphate in the cytosol. NAPRTase (EC 2.4.2.11), encoded by HMPREF0014_RS20625.
- Water + Nicotinate D-ribonucleotide → Nicotinate D-ribonucleoside + hydrogenphosphate in the cytosol. Nicotinate D-Ribonucleotide Phosphohydrolase (EC 3.1.3.-, 3.1.3.5), encoded by HMPREF0014_RS11960.
- proton + Nicotinate + alpha-D-Ribose 1-phosphate ⇌ Nicotinate D-ribonucleoside + hydrogenphosphate in the cytosol. nucleotide phosphatase (EC 2.4.2.1), encoded by HMPREF0014_RS20795.
- L-aspartate + O2 → Hydrogen peroxide + proton + Iminoaspartate in the cytosol. L-aspartate oxidase (EC 1.4.3.16), encoded by HMPREF0014_RS16350.
- ATP + Nicotinamide adenine dinucleotide → ADP + proton + Nicotinamide adenine dinucleotide phosphate in the cytosol. NAD Kinase (EC 2.7.1.23), encoded by HMPREF0014_RS15315.
- dTTP + Nicotinamide adenine dinucleotide → dTDP + proton + Nicotinamide adenine dinucleotide phosphate in the cytosol. NAD kinase (dTTP) (EC 2.7.1.23), encoded by HMPREF0014_RS15315.
- hydrogenphosphate + N-Ribosylnicotinamide ⇌ proton + Nicotinamide + alpha-D-Ribose 1-phosphate in the cytosol. Purine-Nucleoside Phosphorylase (EC 2.4.2.-, 2.4.2.1), encoded by HMPREF0014_RS20795.
- proton + Nicotinamide + 5-Phospho-alpha-D-ribose 1-diphosphate → NMN + Diphosphate in the cytosol. Nicotinamide Ribotide (NMN) Synthetase (EC 2.4.2.12), encoded by HMPREF0014_RS12230.
- ATP + proton + NMN → Nicotinamide adenine dinucleotide + Diphosphate in the cytosol. nicotinamide-nucleotide adenylyltransferase (EC 2.7.7.1, 2.7.7.18), encoded by HMPREF0014_RS16450.
- Water + Nicotinamide → Nicotinate + Ammonium in the cytosol. nicotinamidase (EC 3.5.1.19), encoded by HMPREF0014_RS20810.
- Nicotinamide adenine dinucleotide + Nicotinamide adenine dinucleotide phosphate - reduced ⇌ Nicotinamide adenine dinucleotide - reduced + Nicotinamide adenine dinucleotide phosphate in the cytosol. NAD(P) transhydrogenase (B-specific) (EC 1.6.1.1), encoded by HMPREF0014_RS15560 or (HMPREF0014_RS22400 or HMPREF0014_RS22395) or HMPREF0014_RS22390.

Genes: HMPREF0014_RS16350, HMPREF0014_RS15315, HMPREF0014_RS07350, HMPREF0014_RS20625, HMPREF0014_RS16450, HMPREF0014_RS12230, HMPREF0014_RS20810, HMPREF0014_RS11380, HMPREF0014_RS21430, HMPREF0014_RS20795, HMPREF0014_RS11960, HMPREF0014_RS24940, HMPREF0014_RS15560, HMPREF0014_RS22400, HMPREF0014_RS22395, HMPREF0014_RS22390

Subsystem: NAD metabolism